AGORA2 Escherichia coli C844 97: Glycolysis/gluconeogenesis
Organism: Escherichia coli C844 97
38 reactions and 71 genes.

reaction | equation | compartment | EC | gene rule | PMID
6-phospho-beta-glucosidase | Water + Salicin 6-phosphate -> 2-(Hydroxymethyl)phenol + D-Glucose 6-phosphate | cytosol | 3.2.1.86 | WP_001346751.1 or WP_000643249.1 or ECC84497_RS01880 or ECC84497_RS14850 or WP_000078718.1 | -
alpha-D-Glucose 6-phosphate ketol-isomerase | D-Glucose 6-phosphate <-> beta-D-glucose 6-phosphate | cytosol | 5.3.1.9 | WP_000789981.1 or ECC84497_RS18145 | -
beta-D-Glucose 6-phosphate ketol-isomerase | beta-D-glucose 6-phosphate <-> D-Fructose 6-phosphate | cytosol | 5.3.1.9 | ECC84497_RS18145 or WP_000789981.1 | -
Phosphofructokinase | ATP + D-Fructose 6-phosphate -> ADP + D-Fructose 1,6-bisphosphate + proton | cytosol | 2.7.1.11 | 1126932.3.1537_23.peg or 1126932.3.4343_22.peg | -
Fructose-Bisphosphate Aldolase | D-Fructose 1,6-bisphosphate <-> Dihydroxyacetone phosphate + Glyceraldehyde 3-phosphate | cytosol | 4.1.2.13 | 1126932.3.2873_5.peg or 1126932.3.3872_4.peg | -
Triose-Phosphate Isomerase | Dihydroxyacetone phosphate <-> Glyceraldehyde 3-phosphate | cytosol | 5.3.1.1 | 1126932.3.4340_45.peg | -
Glyceraldehyde-3-Phosphate Dehydrogenase | Glyceraldehyde 3-phosphate + Nicotinamide adenine dinucleotide + hydrogenphosphate <-> 3-Phospho-D-glyceroyl phosphate + proton + Nicotinamide adenine dinucleotide - reduced | cytosol | 1.2.1.12, 1.2.1.59 | 1126932.3.3955_11.peg | -
Acylphosphatase | 3-Phospho-D-glyceroyl phosphate + Water -> 3-Phospho-D-glycerate + proton + hydrogenphosphate | cytosol | 3.6.1.7 | ECC84497_RS12615 | -
Phosphoglycerate Kinase | 3-Phospho-D-glycerate + ATP <-> 3-Phospho-D-glyceroyl phosphate + ADP | cytosol | 2.7.2.3 | 1126932.3.2872_30.peg | -
Diphosphoglyceromutase | 3-Phospho-D-glyceroyl phosphate <-> 2,3-bisphosphonato-D-glycerate(5-) + proton | cytosol | 5.4.2.4 | ECC84497_RS22975 or ECC84497_RS22885 | -
Phosphoglycerate Mutase | D-Glycerate 2-phosphate <-> 3-Phospho-D-glycerate | cytosol | 5.4.2.1, 5.4.2.11, 5.4.2.12 | 1126932.3.1748_33.peg or 1126932.3.4239_33.peg | -
Fructose-Bisphosphatase | D-Fructose 1,6-bisphosphate + Water -> D-Fructose 6-phosphate + hydrogenphosphate | cytosol | 3.1.3.11 | 1126932.3.2868_10.peg or 1126932.3.3769_8.peg or 1126932.3.4334_10.peg | -
Glucose-6-Phosphate Isomerase | D-Glucose 6-phosphate <-> D-Fructose 6-phosphate | cytosol | 5.3.1.9 | 1126932.3.3545_27.peg | -
phosphoglucomutase | beta D-Glucose 1-phosphate <-> beta-D-glucose 6-phosphate | cytosol | 5.4.2.2 | (WP_000775769.1 or ECC84497_RS00870) or (ECC84497_RS00870 or WP_000775769.1) | -
Phosphoglucomutase | D-Glucose 1-phosphate <-> D-Glucose 6-phosphate | cytosol | 5.4.2.2, 5.4.2.5, 5.4.2.8 | (ECC84497_RS20155 or WP_001295873.1) or (WP_000775769.1 or ECC84497_RS00870) | -
Salicin 6 phosphate glucohydrolase | Water + Salicin 6-phosphate -> 2-(Hydroxymethyl)phenol + beta-D-glucose 6-phosphate | cytosol | 3.2.1.86 | (WP_000078718.1 or ECC84497_RS14850 or WP_000643249.1 or ECC84497_RS01880 or WP_001346751.1) or (ECC84497_RS01880 or WP_000643249.1 or WP_000078718.1 or ECC84497_RS14850 or WP_001346751.1) | -
Arbutin 6-phosphate glucohydrolase | Arbutin 6-phosphate + Water -> D-Glucose 6-phosphate + Hydroquinone | cytosol | 3.2.1.86 | WP_001346751.1 or ECC84497_RS14850 or WP_000078718.1 or ECC84497_RS01880 or WP_000643249.1 | -
Arbutin 6-phosphate glucohydrolase | Arbutin 6-phosphate + Water -> beta-D-glucose 6-phosphate + Hydroquinone | cytosol | 3.2.1.86 | (WP_001346751.1 or ECC84497_RS14850 or WP_000078718.1 or ECC84497_RS01880 or WP_000643249.1) or (WP_001346751.1 or WP_000643249.1 or ECC84497_RS01880 or WP_000078718.1 or ECC84497_RS14850) | -
alpha-D-Hexose 1-phosphate 1,6-phosphomutase | alpha-D-Hexose 1-phosphate <-> alpha-D-Hexose 6-phosphate | cytosol | - | ECC84497_RS00870 or WP_000775769.1 | -
alcohol dehydrogenase (ethanol) | Ethanol + Nicotinamide adenine dinucleotide <-> Acetaldehyde + proton + Nicotinamide adenine dinucleotide - reduced | cytosol | 1.1.1.1, 1.1.1.71 | (WP_000645206.1 or WP_001058802.1 or ECC84497_RS06300 or ECC84497_RS13220 or WP_000737363.1 or ECC84497_RS22480 or ECC84497_RS20890 or ECC84497_RS02780 or WP_001314371.1 or ECC84497_RS21625) or (ECC84497_RS13220 or WP_000737363.1 or WP_000645206.1 or WP_001058802.1 or ECC84497_RS06300 or ECC84497_RS20890 or ECC84497_RS22480 or ECC84497_RS02780 or WP_001314371.1 or ECC84497_RS21625) | -
Aldehyde Dehydrogenase (Acetaldehyde, NAD) | Acetaldehyde + Water + Nicotinamide adenine dinucleotide -> Acetate + 2 proton + Nicotinamide adenine dinucleotide - reduced | cytosol | 1.2.1.3, 1.2.1.5 | WP_001075684.1 or WP_001065565.1 or WP_000183978.1 or WP_000115968.1 or WP_000153502.1 | -
Acetyl Coenzyme A Synthetase | Acetate + ATP + Coenzyme A -> Acetyl-CoA + AMP + Diphosphate | cytosol | 6.2.1.1 | ECC84497_RS18435 or WP_000078225.1 | -
pyruvate dehydrogenase (dihydrolipoamide) reversible | S-Acetyldihydrolipoamide + Coenzyme A <-> Acetyl-CoA + dihydrolipoamide | cytosol | 2.3.1.12 | ECC84497_RS10165 | -
pyruvate dehydrogenase (dihydrolipoamide dehydrogenase) | dihydrolipoamide + Nicotinamide adenine dinucleotide -> proton + lipoamide + Nicotinamide adenine dinucleotide - reduced | cytosol | 1.8.1.4 | ECC84497_RS10160 or ECC84497_RS18300 or ECC84497_RS10160 or ECC84497_RS13380 | -
aldehyde dehydrogenase D glyceraldehyde NAD | D-Glyceraldehyde + Water + Nicotinamide adenine dinucleotide -> D-glycerate + 2 proton + Nicotinamide adenine dinucleotide - reduced | cytosol | - | WP_001075684.1 or WP_001065565.1 or WP_000183978.1 or WP_000115968.1 or WP_000153502.1 | -
6-phospho-beta-glucosidase | 6-Phospho-beta-D-glucosyl-(1,4)-D-glucose + Water -> D-Glucose 6-phosphate + D-glucose | cytosol | 3.2.1.86 | (ECC84497_RS01880 or WP_000643249.1 or WP_000078718.1 or ECC84497_RS14850 or WP_001346751.1) or (WP_001346751.1 or ECC84497_RS01880 or WP_000643249.1 or ECC84497_RS14850 or WP_000078718.1) | -
aldose 1-epimerase (glucose), reversible | beta D-glucose <-> D-glucose | cytosol | 5.1.3.3 | (ECC84497_RS21730 or ECC84497_RS22465) or (WP_000999475.1 or ECC84497_RS21745) | -
Hexokinase (D-Glucose:ATP) | ATP + D-glucose -> ADP + D-Glucose 6-phosphate + proton | cytosol | 2.7.1.1, 2.7.1.2 | ECC84497_RS00690 or WP_000170355.1 | -
Enolase | D-Glycerate 2-phosphate <-> Water + Phosphoenolpyruvate | cytosol | 4.2.1.11 | 1126932.3.2999_3.peg | -
Pyruvate Kinase | ADP + proton + Phosphoenolpyruvate -> ATP + Pyruvate | cytosol | 2.7.1.40 | 1126932.3.1403_36.peg or 1126932.3.768_36.peg | -
L-Lactate Dehydrogenase | L-lactate + Nicotinamide adenine dinucleotide <-> proton + Nicotinamide adenine dinucleotide - reduced + Pyruvate | cytosol | 1.1.1.27 | ECC84497_RS02705 or ECC84497_RS02705 | -
phosphoenolpyruvate synthase | ATP + Water + Pyruvate -> AMP + 2 proton + Phosphoenolpyruvate + hydrogenphosphate | cytosol | 2.7.9.2 | ECC84497_RS03810 or WP_000069370.1 | -
fructose-1-phosphate kinase | ATP + D-Fructose 1-phosphate -> ADP + D-Fructose 1,6-bisphosphate + proton | cytosol | 2.7.1.56 | ((ECC84497_RS09625 or WP_000091263.1) and unknown gene) or (WP_000053415.1 or ECC84497_RS21735) | -
Glucose-1-phosphatase, irreversible | D-Glucose 1-phosphate + Water -> D-glucose + hydrogenphosphate | cytosol | - | ECC84497_RS21390 | -
glucose-1-phosphate adenylyltransferase | ATP + D-Glucose 1-phosphate + proton -> ADP alpha-D-glucoside(2-) + Diphosphate | cytosol | 2.7.7.27 | unknown gene and (ECC84497_RS16535 or WP_000253975.1) | -
ATPD-glucose 6-phosphotransferase | ATP + beta D-glucose -> ADP + beta-D-glucose 6-phosphate + proton | cytosol | 2.7.1.1 | ECC84497_RS00690 or WP_000170355.1 | -
3-Phospho-D-erythronate hydro-lyase | 3-Phospho-D-erythronate <-> Water + Phosphoenol-4-deoxy-3-tetrulosonate | cytosol | - | WP_001255579.1 or ECC84497_RS00095 | -
Phosphofructokinase | ATP + D-Tagatose 6-phosphate -> ADP + proton + D-Tagatose 1,6-biphosphate | cytosol | 2.7.1.11 | (unknown gene and (ECC84497_RS09625 or WP_000091263.1)) or ECC84497_RS22300 or WP_001260309.1 or (ECC84497_RS21735 or WP_000053415.1) | -